Biotin metabolism in Bifidobacterium animalis subsp. lactis CNCM I-2494
Subsystem of Path2Models BMID000000141858, a genome-scale metabolic model of Bifidobacterium animalis subsp. lactis CNCM I-2494. It holds 2 reactions and 1 gene.
The model assigns no subsystems; reactions are grouped by the KEGG pathway of their KEGG reaction, so a group may be only a fragment of its pathway. Arrows are two-way because the pipeline did not curate directions.

- H(+) + AMP + Holo-[carboxylase] <-> biotinyl-5'-AMP + Apo-[carboxylase] in the intracellular. Biotinyl-5'-AMP:apo-[carboxylase] ligase (AMP-forming) (EC 6.3.4.10, 6.3.4.11, 6.3.4.15, 6.3.4.9), encoded by BALAC2494_00816.
- H(+) + ATP + biotin <-> diphosphate(3-) + biotinyl-5'-AMP in the intracellular. biotin:CoA ligase (AMP-forming) (EC 6.2.1.11, 6.3.4.10, 6.3.4.11, 6.3.4.15, 6.3.4.9), encoded by BALAC2494_00816.